Model Exported from COBRA Toolbox (hongzhonglu/yeast_GEM_multi_omics_analysis): Transport [c, g]
Organism: Saccharomyces cerevisiae S288C
15 reactions and 3 genes.

- GDP-alpha-D-mannose (s_0743) + GMP (s_0783) -> GDP-alpha-D-mannose (s_0744) + GMP (s_0782) in the cytoplasm. GDP-mannose antiport, encoded by VRG4 [YGL225W].
- GDP-alpha-D-mannose (s_0743) <-> GDP-alpha-D-mannose (s_0744) in the cytoplasm. GDP-alpha-D-mannose transport, encoded by VRG4 [YGL225W].
- UDP-D-galactose (s_1541) -> UDP-D-galactose (s_1542) in the cytoplasm. UDPgalactose transport, encoded by HUT1 [YPL244C].
- GDP (s_0740) <-> GDP (s_0739) in the cytoplasm. GDP transport, no gene assigned.
- H+ (s_0794) <-> H+ (s_0797) in the cytoplasm. H+ diffusion, no gene assigned.
- H2O (s_0803) <-> H2O (s_0806) in the cytoplasm. water diffusion, no gene assigned.
- ceramide backbone (s_3721) -> ceramide backbone (s_3722) in the cytoplasm. ceramide transport, no gene assigned. pseudo-reaction part of the SLIMEr formalism (PR #112); units in mg/gDWh
- inositol phosphomannosylinositol phosphoceramide backbone (s_0859) -> inositol phosphomannosylinositol phosphoceramide backbone (s_3723) in the cytoplasm. inositol phosphomannosylinositol phosphoceramide transport, no gene assigned. pseudo-reaction part of the SLIMEr formalism (PR #112); units in mg/gDWh
- inositol-P-ceramide backbone (s_0892) -> inositol-P-ceramide backbone (s_3724) in the cytoplasm. inositol-P-ceramide transport, no gene assigned. pseudo-reaction part of the SLIMEr formalism (PR #112); units in mg/gDWh
- mannosylinositol phosphorylceramide backbone (s_1114) -> mannosylinositol phosphorylceramide backbone (s_3725) in the cytoplasm. mannosylinositol phosphorylceramide transport, no gene assigned. pseudo-reaction part of the SLIMEr formalism (PR #112); units in mg/gDWh
- H2O + Ca(2+) + ATP -> H+ + phosphate + Ca(2+) + ADP in the cytoplasm. Calcium-transporting ATPase 2 (EC 3.6.3.8) (Golgi Ca(2+)-ATPase), encoded by PMR1 [YGL167C]. added after new annotation (PR #142)
- phosphate (s_1322) <-> phosphate (s_1325) in the cytoplasm. phosphate transport, no gene assigned.
- UDP (s_1538) <-> UDP (s_1539) in the cytoplasm. UDP transport, no gene assigned. added after Gapfilling (PR #185); unknown transporter
- UMP (s_1545) <-> UMP (s_1546) in the cytoplasm. UMP transport, no gene assigned.
- UDP-N-acetyl-alpha-D-glucosamine (s_1544) <-> UDP-N-acetyl-alpha-D-glucosamine (s_4025) in the cytoplasm. UDP-N-acetyl-alpha-D-glucosamine transport, no gene assigned.